Zeatin biosynthesis in Escherichia coli DEC1E
Subsystem of AGORA2 Escherichia coli DEC1E, a genome-scale metabolic model of Escherichia coli DEC1E, version 2.01. It holds 3 reactions and 3 genes.

1. 2-Isopentenyl-diphosphate:ATP delta2-isopentenyltransferase
   ATP + Dimethylallyl diphosphate + H+ <-> Isopentenyladenosine-5-triphosphate + Diphosphate  (cytosol)
   Genes: WP_000764731.1 or BF02_RS06415

2. O-Acetyl-L-serine acetate-lyase (adding N6-substituted adenine)
   O-Acetyl-L-serine + trans-Zeatin <-> Acetate + H+ + Lupinate  (cytosol)
   Genes: WP_001082205.1

3. 2-Isopentenyl-diphosphate:ADP delta2-isopentenyltransferase
   ADP + Dimethylallyl diphosphate + H+ <-> Isopnetenyladenosine-5-diphosphate + Diphosphate  (cytosol)
   Genes: BF02_RS06415 or WP_000764731.1